# Cardiolipin Biosynthesis CL(15:0/15:0/19:0/i-19:0) (SMP0278825)

Organism: Mus musculus
Category: Metabolite Pathway / Metabolic

## Summary
Cardiolipin (CL) is an important component of the inner mitochondrial membrane where it constitutes about 20% of the total lipid composition. It is essential for the optimal function of numerous enzymes that are involved in mitochondrial energy metabolism (Wikipedia). Cardiolipin biosynthesis occurs mainly in the mitochondria, but there also exists an alternative synthesis route for CDP-diacylglycerol that takes place in the endoplasmic reticulum. This second route may supplement this pathway. All membrane-localized enzymes are coloured dark green in the image. First, dihydroxyacetone phosphate (or glycerone phosphate) from glycolysis is used by the cytosolic enzyme glycerol-3-phosphate dehydrogenase [NAD(+)] to synthesize sn-glycerol 3-phosphate. Second, the mitochondrial outer membrane enzyme glycerol-3-phosphate acyltransferase esterifies an acyl-group to the sn-1 position of sn-glycerol 3-phosphate to form 1-acyl-sn-glycerol 3-phosphate (lysophosphatidic acid or LPA). Third, the enzyme 1-acyl-sn-glycerol-3-phosphate acyltransferase converts LPA into phosphatidic acid (PA or 1,2-diacyl-sn-glycerol 3-phosphate) by esterifying an acyl-group to the sn-2 position of the glycerol backbone. PA is then transferred to the inner mitochondrial membrane to continue cardiolipin synthesis. Fourth, magnesium-dependent phosphatidate cytidylyltransferase catalyzes the conversion of PA into CDP-diacylglycerol. Fifth, CDP-diacylglycerol--glycerol-3-phosphate 3-phosphatidyltransferase synthesizes phosphatidylglycerophosphate (PGP). Sixth, phosphatidylglycerophosphatase and protein-tyrosine phosphatase dephosphorylates PGP to form phosphatidylglycerol (PG). Last, cardiolipin synthase catalyzes the synthesis of cardiolipin by transferring a phosphatidyl group from a second CDP-diacylglycerol to PG. It requires a divalent metal cation cofactor.

## References
PMID 3027100, PMID 3755721, PMID 3015943, PMID 1721057, PMID 16682971, PMID 16141072